# Biosynthesis of amino acids - Serratia nevei
KEGG pathway snev01230
Organism: Serratia nevei (Prokaryotes > Bacteria > Enterobacteria > Serratia)
Genes are placed on KEGG's reference pathway by orthology. The organism may not use every step.
Class: Pathway map

This map presents a modular architecture of the biosynthesis pathways of twenty amino acids, which may be viewed as consisting of the core part and its extensions. The core part is the KEGG module for conversion of three-carbon compounds from glyceraldehyde-3P to pyruvate, together with the pathways around serine and glycine. This KEGG module is the most conserved one in the KEGG MODULE database and is found in almost all the completely sequenced genomes. The extensions are the pathways containing the reaction modules RM001, RM033, RM032, and RM002 for biosynthesis of branched-chain amino acids (left) and basic amino acids (bottom), and the pathways for biosynthesis of histidine and aromatic amino acids (top right). It is interesting to note that the so-called essential amino acids that cannot be synthesized in human and other organisms generally appear in these extensions. Furthermore, the bottom extension of basic amino acids appears to be most divergent containing multiple pathways for lysine biosynthesis and multiple gene sets for arginine biosynthesis.

[Valine/isoleucine biosynthesis, pyruvate => valine / 2-oxobutanoate => isoleucine (module M00019, complete in this genome)]
1) Pyruvate => (S)-2-Acetolactate. (S)-2-Acetolactate + CO2 <=> 2 Pyruvate (R00226, EC 2.2.1.6). Catalysed by acetolactate synthase I/II/III large subunit: ilvI (OI978_03010), ilvB (OI978_03085), ilvG (OI978_07325), OI978_11050, alsS (OI978_14650); acetolactate synthase I/III small subunit: ilvN (OI978_03005), ilvN (OI978_03090); acetolactate synthase II small subunit: ilvM (OI978_07330).
2) (S)-2-Acetolactate <=> 3-Hydroxy-3-methyl-2-oxobutanoic acid (R05071, EC 1.1.1.86). Catalysed by ketol-acid reductoisomerase: ilvC (OI978_07365).
3) 3-Hydroxy-3-methyl-2-oxobutanoic acid => (R)-2,3-Dihydroxy-3-methylbutanoate. (R)-2,3-Dihydroxy-3-methylbutanoate + NADP+ <=> 3-Hydroxy-3-methyl-2-oxobutanoic acid + NADPH + H+ (R04440, EC 1.1.1.86). Catalysed by ketol-acid reductoisomerase: ilvC.
* Alternative to steps 2-3: (S)-2-Acetolactate => (R)-2,3-Dihydroxy-3-methylbutanoate. (R)-2,3-Dihydroxy-3-methylbutanoate + NADP+ <=> (S)-2-Acetolactate + NADPH + H+ (R04439, EC 1.1.1.86). Catalysed by ketol-acid reductoisomerase: ilvC.
4) (R)-2,3-Dihydroxy-3-methylbutanoate => 3-Methyl-2-oxobutanoic acid. (R)-2,3-Dihydroxy-3-methylbutanoate <=> 3-Methyl-2-oxobutanoic acid + H2O (R04441, EC 4.2.1.9). Catalysed by dihydroxy-acid dehydratase: ilvD (OI978_07340).
5) 3-Methyl-2-oxobutanoic acid <=> L-Valine. L-Valine + 2-Oxoglutarate <=> 3-Methyl-2-oxobutanoic acid + L-Glutamate (R01214, EC 2.6.1.42). Catalysed by branched-chain amino acid aminotransferase: OI978_07335.
6) New starting compound: 2-Oxobutanoate => (S)-2-Aceto-2-hydroxybutanoate. Pyruvate + 2-Oxobutanoate <=> (S)-2-Aceto-2-hydroxybutanoate + CO2 (R08648, EC 2.2.1.6). Catalysed by acetolactate synthase I/II/III large subunit: ilvI, ilvB, ilvG, OI978_11050, alsS; acetolactate synthase I/III small subunit: ilvN; acetolactate synthase II small subunit: ilvM.
7) (S)-2-Aceto-2-hydroxybutanoate <=> (R)-3-Hydroxy-3-methyl-2-oxopentanoate (R05069, EC 1.1.1.86). Catalysed by ketol-acid reductoisomerase: ilvC.
8) (R)-3-Hydroxy-3-methyl-2-oxopentanoate => (R)-2,3-Dihydroxy-3-methylpentanoate. (R)-2,3-Dihydroxy-3-methylpentanoate + NADP+ <=> (R)-3-Hydroxy-3-methyl-2-oxopentanoate + NADPH + H+ (R05068, EC 1.1.1.86). Catalysed by ketol-acid reductoisomerase: ilvC.
9) (R)-2,3-Dihydroxy-3-methylpentanoate => (S)-3-Methyl-2-oxopentanoic acid. (R)-2,3-Dihydroxy-3-methylpentanoate <=> (S)-3-Methyl-2-oxopentanoic acid + H2O (R05070, EC 4.2.1.9). Catalysed by dihydroxy-acid dehydratase: ilvD.
10) (S)-3-Methyl-2-oxopentanoic acid <=> L-Isoleucine. L-Isoleucine + 2-Oxoglutarate <=> (S)-3-Methyl-2-oxopentanoic acid + L-Glutamate (R02199, EC 2.6.1.42). Catalysed by branched-chain amino acid aminotransferase: OI978_07335.

[Lysine biosynthesis, succinyl-DAP pathway, aspartate => lysine (module M00016, complete in this genome)]
1) L-Aspartate => 4-Phospho-L-aspartate. ATP + L-Aspartate <=> ADP + 4-Phospho-L-aspartate (R00480, EC 2.7.2.4). Catalysed by aspartate kinase: lysC (OI978_08640); bifunctional aspartokinase / homoserine dehydrogenase 1: thrA (OI978_03320); bifunctional aspartokinase / homoserine dehydrogenase 2: OI978_07170.
2) 4-Phospho-L-aspartate => L-Aspartate 4-semialdehyde. L-Aspartate 4-semialdehyde + Orthophosphate + NADP+ <=> 4-Phospho-L-aspartate + NADPH + H+ (R02291, EC 1.2.1.11). Catalysed by aspartate-semialdehyde dehydrogenase: asd (OI978_07805).
3) L-Aspartate 4-semialdehyde => (2S,4S)-4-Hydroxy-2,3,4,5-tetrahydrodipicolinate. L-Aspartate 4-semialdehyde + Pyruvate <=> (2S,4S)-4-Hydroxy-2,3,4,5-tetrahydrodipicolinate + H2O (R10147, EC 4.3.3.7). Catalysed by 4-hydroxy-tetrahydrodipicolinate synthase: dapA (OI978_14300), dapA (OI978_19245).
4) (2S,4S)-4-Hydroxy-2,3,4,5-tetrahydrodipicolinate => 2,3,4,5-Tetrahydrodipicolinate. 2,3,4,5-Tetrahydrodipicolinate + NAD+ + H2O <=> (2S,4S)-4-Hydroxy-2,3,4,5-tetrahydrodipicolinate + NADH + H+ (R04198, EC 1.17.1.8). Catalysed by 4-hydroxy-tetrahydrodipicolinate reductase: dapB (OI978_03195). Alternatively: 2,3,4,5-Tetrahydrodipicolinate + NADP+ + H2O <=> (2S,4S)-4-Hydroxy-2,3,4,5-tetrahydrodipicolinate + NADPH + H+ (R04199, EC 1.17.1.8). Catalysed by 4-hydroxy-tetrahydrodipicolinate reductase: dapB.
5) 2,3,4,5-Tetrahydrodipicolinate => N-Succinyl-2-L-amino-6-oxoheptanedioate. Succinyl-CoA + 2,3,4,5-Tetrahydrodipicolinate + H2O <=> CoA + N-Succinyl-2-L-amino-6-oxoheptanedioate (R04365, EC 2.3.1.117). Catalysed by 2,3,4,5-tetrahydropyridine-2,6-dicarboxylate N-succinyltransferase: dapD (OI978_12435).
6) N-Succinyl-2-L-amino-6-oxoheptanedioate => N-Succinyl-LL-2,6-diaminoheptanedioate. N-Succinyl-LL-2,6-diaminoheptanedioate + 2-Oxoglutarate <=> N-Succinyl-2-L-amino-6-oxoheptanedioate + L-Glutamate (R04475, EC 2.6.1.17). Catalysed by acetylornithine/N-succinyldiaminopimelate aminotransferase: OI978_08135.
7) N-Succinyl-LL-2,6-diaminoheptanedioate => LL-2,6-Diaminoheptanedioate. N-Succinyl-LL-2,6-diaminoheptanedioate + H2O <=> Succinate + LL-2,6-Diaminoheptanedioate (R02734, EC 3.5.1.18). Catalysed by succinyl-diaminopimelate desuccinylase: dapE (OI978_14340).
8) LL-2,6-Diaminoheptanedioate <=> meso-2,6-Diaminoheptanedioate (R02735, EC 5.1.1.7). Catalysed by diaminopimelate epimerase: dapF (OI978_05665).
9) meso-2,6-Diaminoheptanedioate => L-Lysine. meso-2,6-Diaminoheptanedioate <=> L-Lysine + CO2 (R00451, EC 4.1.1.20). Catalysed by diaminopimelate decarboxylase: lysA (OI978_12200), OI978_23835.

[Methionine biosynthesis, aspartate => homoserine => methionine (module M00017, complete in this genome)]
1) L-Aspartate => 4-Phospho-L-aspartate. Reaction R00480 (lysC, thrA, OI978_07170), as in step 1 of module M00016.
2) 4-Phospho-L-aspartate => L-Aspartate 4-semialdehyde. Reaction R02291 (asd), as in step 2 of module M00016.
3) L-Aspartate 4-semialdehyde => L-Homoserine. L-Homoserine + NAD+ <=> L-Aspartate 4-semialdehyde + NADH + H+ (R01773, EC 1.1.1.3). Catalysed by bifunctional aspartokinase / homoserine dehydrogenase 1: thrA; bifunctional aspartokinase / homoserine dehydrogenase 2: OI978_07170. Alternatively: L-Homoserine + NADP+ <=> L-Aspartate 4-semialdehyde + NADPH + H+ (R01775, EC 1.1.1.3). Catalysed by bifunctional aspartokinase / homoserine dehydrogenase 1: thrA; bifunctional aspartokinase / homoserine dehydrogenase 2: OI978_07170.
4) L-Homoserine => O-Succinyl-L-homoserine. Succinyl-CoA + L-Homoserine <=> CoA + O-Succinyl-L-homoserine (R01777, EC 2.3.1.46). Catalysed by homoserine O-succinyltransferase/O-acetyltransferase: metA (OI978_08540).
5) O-Succinyl-L-homoserine => L-Cystathionine. O-Succinyl-L-homoserine + L-Cysteine <=> L-Cystathionine + Succinate (R03260, EC 2.5.1.48). Catalysed by cystathionine gamma-synthase: metB (OI978_07165).
6) From the product of step 3: L-Homoserine => O-Phospho-L-homoserine. ATP + L-Homoserine <=> ADP + O-Phospho-L-homoserine (R01771, EC 2.7.1.39). Catalysed by homoserine kinase: thrB (OI978_03315).
7) O-Phospho-L-homoserine => L-Cystathionine. Reaction R13363. No gene is listed for this step.
8) L-Cystathionine => L-Homocysteine. L-Cystathionine + H2O <=> L-Homocysteine + Ammonia + Pyruvate (R01286, EC 4.4.1.13). Catalysed by cysteine-S-conjugate beta-lyase: metC (OI978_10005); cysteine-S-conjugate beta-lyase: OI978_08235, OI978_18495, OI978_19390.
9) L-Homocysteine => L-Methionine. 5-Methyltetrahydrofolate + L-Homocysteine <=> Tetrahydrofolate + L-Methionine (R00946, EC 2.1.1.13). Catalysed by 5-methyltetrahydrofolate--homocysteine methyltransferase: metH (OI978_08585). Alternatively: 5-Methyltetrahydropteroyltri-L-glutamate + L-Homocysteine <=> Tetrahydropteroyltri-L-glutamate + L-Methionine (R04405, EC 2.1.1.14). Catalysed by 5-methyltetrahydropteroyltriglutamate--homocysteine methyltransferase: metE (OI978_05390), OI978_11165.

[Histidine biosynthesis, PRPP => histidine (module M00026, complete in this genome)]
1) 5-Phospho-alpha-D-ribose 1-diphosphate => 1-(5-Phospho-D-ribosyl)-ATP. 1-(5-Phospho-D-ribosyl)-ATP + Diphosphate <=> ATP + 5-Phospho-alpha-D-ribose 1-diphosphate (R01071, EC 2.4.2.17). Catalysed by ATP phosphoribosyltransferase: hisG (OI978_25715).
2) 1-(5-Phospho-D-ribosyl)-ATP => Phosphoribosyl-AMP. 1-(5-Phospho-D-ribosyl)-ATP + H2O <=> Phosphoribosyl-AMP + Diphosphate (R04035, EC 3.6.1.31). Catalysed by phosphoribosyl-AMP cyclohydrolase / phosphoribosyl-ATP pyrophosphohydrolase: hisIE (OI978_25750).
3) Phosphoribosyl-AMP => 5-(5-Phospho-D-ribosylaminoformimino)-1-(5-phosphoribosyl)-imidazole-4-carboxamide. Phosphoribosyl-AMP + H2O <=> 5-(5-Phospho-D-ribosylaminoformimino)-1-(5-phosphoribosyl)-imidazole-4-carboxamide (R04037, EC 3.5.4.19). Catalysed by phosphoribosyl-AMP cyclohydrolase / phosphoribosyl-ATP pyrophosphohydrolase: hisIE.
4) 5-(5-Phospho-D-ribosylaminoformimino)-1-(5-phosphoribosyl)-imidazole-4-carboxamide <=> N-(5'-Phospho-D-1'-ribulosylformimino)-5-amino-1-(5''-phospho-D-ribosyl)-4-imidazolecarboxamide (R04640, EC 5.3.1.16). Catalysed by phosphoribosylformimino-5-aminoimidazole carboxamide ribotide isomerase: hisA (OI978_25740).
5) N-(5'-Phospho-D-1'-ribulosylformimino)-5-amino-1-(5''-phospho-D-ribosyl)-4-imidazolecarboxamide => D-erythro-1-(Imidazol-4-yl)glycerol 3-phosphate. N-(5'-Phospho-D-1'-ribulosylformimino)-5-amino-1-(5''-phospho-D-ribosyl)-4-imidazolecarboxamide + L-Glutamine <=> D-erythro-1-(Imidazol-4-yl)glycerol 3-phosphate + 1-(5'-Phosphoribosyl)-5-amino-4-imidazolecarboxamide + L-Glutamate (R04558, EC 4.3.2.10). Catalysed by imidazole glycerol-phosphate synthase subunit HisF: hisF (OI978_25745); imidazole glycerol-phosphate synthase subunit HisH: hisH (OI978_25735).
6) D-erythro-1-(Imidazol-4-yl)glycerol 3-phosphate => 3-(Imidazol-4-yl)-2-oxopropyl phosphate. D-erythro-1-(Imidazol-4-yl)glycerol 3-phosphate <=> 3-(Imidazol-4-yl)-2-oxopropyl phosphate + H2O (R03457, EC 4.2.1.19). Catalysed by imidazoleglycerol-phosphate dehydratase / histidinol-phosphatase: hisB (OI978_25730).
7) 3-(Imidazol-4-yl)-2-oxopropyl phosphate => L-Histidinol phosphate. L-Histidinol phosphate + 2-Oxoglutarate <=> 3-(Imidazol-4-yl)-2-oxopropyl phosphate + L-Glutamate (R03243, EC 2.6.1.9). Catalysed by histidinol-phosphate aminotransferase: hisC (OI978_25725).
8) L-Histidinol phosphate => L-Histidinol. L-Histidinol phosphate + H2O <=> L-Histidinol + Orthophosphate (R03013, EC 3.1.3.15). Catalysed by imidazoleglycerol-phosphate dehydratase / histidinol-phosphatase: hisB.
9) L-Histidinol => L-Histidinal. L-Histidinol + NAD+ <=> L-Histidinal + NADH + H+ (R03012, EC 1.1.1.23). Catalysed by histidinol dehydrogenase: hisD (OI978_25720).
10) L-Histidinal => L-Histidine. L-Histidinal + H2O + NAD+ <=> L-Histidine + NADH + H+ (R01163, EC 1.1.1.23). Catalysed by histidinol dehydrogenase: hisD.

[Shikimate pathway, phosphoenolpyruvate + erythrose-4P => chorismate (module M00022, complete in this genome)]
1) Phosphoenolpyruvate + D-Erythrose 4-phosphate => 2-Dehydro-3-deoxy-D-arabino-heptonate 7-phosphate. Phosphoenolpyruvate + D-Erythrose 4-phosphate + H2O <=> 2-Dehydro-3-deoxy-D-arabino-heptonate 7-phosphate + Orthophosphate (R01826, EC 2.5.1.54). Catalysed by 3-deoxy-7-phosphoheptulonate synthase: aroG (OI978_00185), OI978_02400, OI978_22245.
2) 2-Dehydro-3-deoxy-D-arabino-heptonate 7-phosphate => 3-Dehydroquinate. 2-Dehydro-3-deoxy-D-arabino-heptonate 7-phosphate <=> 3-Dehydroquinate + Orthophosphate (R03083, EC 4.2.3.4). Catalysed by 3-dehydroquinate synthase: aroB (OI978_08020).
3) 3-Dehydroquinate => 3-Dehydroshikimate. 3-Dehydroquinate <=> 3-Dehydroshikimate + H2O (R03084, EC 4.2.1.10). Catalysed by 3-dehydroquinate dehydratase II: aroQ (OI978_08950).
4) 3-Dehydroshikimate => Shikimate. Shikimate + NADP+ <=> 3-Dehydroshikimate + NADPH + H+ (R02413, EC 1.1.1.25). Catalysed by shikimate dehydrogenase: aroE (OI978_08500).
5) Shikimate => Shikimate 3-phosphate. ATP + Shikimate <=> ADP + Shikimate 3-phosphate (R02412, EC 2.7.1.71). Catalysed by shikimate kinase: aroL (OI978_01795), aroK (OI978_08015).
6) Shikimate 3-phosphate => 5-O-(1-Carboxyvinyl)-3-phosphoshikimate. Phosphoenolpyruvate + Shikimate 3-phosphate <=> Orthophosphate + 5-O-(1-Carboxyvinyl)-3-phosphoshikimate (R03460, EC 2.5.1.19). Catalysed by 3-phosphoshikimate 1-carboxyvinyltransferase: aroA (OI978_24960).
7) 5-O-(1-Carboxyvinyl)-3-phosphoshikimate => Chorismate. 5-O-(1-Carboxyvinyl)-3-phosphoshikimate <=> Chorismate + Orthophosphate (R01714, EC 4.2.3.5). Catalysed by chorismate synthase: aroC (OI978_15040).

[Glycolysis, core module involving three-carbon compounds (module M00002, complete in this genome)]
1) Glycerone phosphate <=> D-Glyceraldehyde 3-phosphate. D-Glyceraldehyde 3-phosphate <=> Glycerone phosphate (R01015, EC 5.3.1.1). Catalysed by triosephosphate isomerase (TIM): tpiA (OI978_07060).
2) D-Glyceraldehyde 3-phosphate <=> 3-Phospho-D-glyceroyl phosphate. D-Glyceraldehyde 3-phosphate + Orthophosphate + NAD+ <=> 3-Phospho-D-glyceroyl phosphate + NADH + H+ (R01061, EC 1.2.1.12). Catalysed by glyceraldehyde 3-phosphate dehydrogenase (phosphorylating): gap (OI978_16610), gapA (OI978_18835).
3) 3-Phospho-D-glyceroyl phosphate <=> 3-Phospho-D-glycerate. ATP + 3-Phospho-D-glycerate <=> ADP + 3-Phospho-D-glyceroyl phosphate (R01512, EC 2.7.2.3). Catalysed by phosphoglycerate kinase: pgk (OI978_11135).
4) 3-Phospho-D-glycerate <=> 2-Phospho-D-glycerate. 2-Phospho-D-glycerate <=> 3-Phospho-D-glycerate (R01518, EC 5.4.2.11, 5.4.2.12). Catalysed by 2,3-bisphosphoglycerate-dependent phosphoglycerate mutase: gpmA (OI978_00170); 2,3-bisphosphoglycerate-independent phosphoglycerate mutase: gpmM (OI978_06985); 2,3-bisphosphoglycerate-dependent phosphoglycerate mutase: gpmB (OI978_03350).
5) 2-Phospho-D-glycerate <=> Phosphoenolpyruvate. 2-Phospho-D-glycerate <=> Phosphoenolpyruvate + H2O (R00658, EC 4.2.1.11). Catalysed by enolase 1/2/3: eno (OI978_02740), eno (OI978_20150).
6) Phosphoenolpyruvate => Pyruvate. ATP + Pyruvate <=> ADP + Phosphoenolpyruvate (R00200, EC 2.7.1.40). Catalysed by pyruvate kinase: pyk (OI978_18620), pykF (OI978_22165).

[Ornithine biosynthesis, glutamate => ornithine (module M00028, complete in this genome)]
1) L-Glutamate => N-Acetyl-L-glutamate. Acetyl-CoA + L-Glutamate <=> CoA + N-Acetyl-L-glutamate (R00259, EC 2.3.1.1). Catalysed by amino-acid N-acetyltransferase: argA (OI978_12315).
2) N-Acetyl-L-glutamate => N-Acetyl-L-glutamate 5-phosphate. ATP + N-Acetyl-L-glutamate <=> ADP + N-Acetyl-L-glutamate 5-phosphate (R02649, EC 2.7.2.8). Catalysed by acetylglutamate kinase: argB (OI978_07195).
3) N-Acetyl-L-glutamate 5-phosphate => N-Acetyl-L-glutamate 5-semialdehyde. N-Acetyl-L-glutamate 5-semialdehyde + Orthophosphate + NADP+ <=> N-Acetyl-L-glutamate 5-phosphate + NADPH + H+ (R03443, EC 1.2.1.38). Catalysed by N-acetyl-gamma-glutamyl-phosphate reductase: argC (OI978_07190).
4) N-Acetyl-L-glutamate 5-semialdehyde => N-Acetylornithine. N-Acetylornithine + 2-Oxoglutarate <=> N-Acetyl-L-glutamate 5-semialdehyde + L-Glutamate (R02283, EC 2.6.1.11). Catalysed by acetylornithine/N-succinyldiaminopimelate aminotransferase: OI978_08135.
5) N-Acetylornithine => L-Ornithine. N-Acetylornithine + H2O <=> Acetate + L-Ornithine (R00669, EC 3.5.1.16). Catalysed by acetylornithine deacetylase: argE (OI978_07185).

[Pentose phosphate pathway, non-oxidative phase, fructose-6P => ribose-5P (module M00007, complete in this genome)]
1) D-Fructose 6-phosphate + D-Glyceraldehyde 3-phosphate <=> D-Erythrose 4-phosphate + D-Xylulose 5-phosphate (R01067, EC 2.2.1.1). Catalysed by transketolase: tkt (OI978_11060), tkt (OI978_14405), OI978_15305, OI978_15310.
2) D-Erythrose 4-phosphate + D-Fructose 6-phosphate <=> Sedoheptulose 7-phosphate + D-Glyceraldehyde 3-phosphate. Sedoheptulose 7-phosphate + D-Glyceraldehyde 3-phosphate <=> D-Erythrose 4-phosphate + D-Fructose 6-phosphate (R08575, EC 2.2.1.2). Catalysed by transaldolase: tal (OI978_03290), tal (OI978_14410).
3) Sedoheptulose 7-phosphate + D-Glyceraldehyde 3-phosphate <=> D-Ribose 5-phosphate + D-Xylulose 5-phosphate (R01641, EC 2.2.1.1). Catalysed by transketolase: tkt, OI978_15305, OI978_15310.
4) D-Xylulose 5-phosphate <=> D-Ribulose 5-phosphate. D-Ribulose 5-phosphate <=> D-Xylulose 5-phosphate (R01529, EC 5.1.3.1). Catalysed by ribulose-phosphate 3-epimerase: rpe (OI978_08035).
5) D-Ribulose 5-phosphate <=> D-Ribose 5-phosphate. D-Ribose 5-phosphate <=> D-Ribulose 5-phosphate (R01056, EC 5.3.1.6). Catalysed by ribose 5-phosphate isomerase A: rpiA (OI978_11215).

[Serine biosynthesis, glycerate-3P => serine (module M00020, complete in this genome)]
1) 3-Phospho-D-glycerate <=> 3-Phosphonooxypyruvate. 3-Phospho-D-glycerate + NAD+ <=> 3-Phosphonooxypyruvate + NADH + H+ (R01513, EC 1.1.1.95). Catalysed by D-3-phosphoglycerate dehydrogenase / 2-oxoglutarate reductase: serA (OI978_11220).
2) 3-Phosphonooxypyruvate <=> O-Phospho-L-serine. O-Phospho-L-serine + 2-Oxoglutarate <=> 3-Phosphonooxypyruvate + L-Glutamate (R04173, EC 2.6.1.52). Catalysed by phosphoserine aminotransferase: serC (OI978_24965).
3) O-Phospho-L-serine => L-Serine. O-Phospho-L-serine + H2O <=> L-Serine + Orthophosphate (R00582, EC 3.1.3.3). Catalysed by phosphoserine phosphatase: serB (OI978_03415).

[Phenylalanine biosynthesis, chorismate => phenylpyruvate => phenylalanine (module M00024, complete in this genome)]
1) Chorismate <=> Prephenate (R01715, EC 5.4.99.5). Catalysed by chorismate mutase: OI978_22790; chorismate mutase / prephenate dehydratase: pheA (OI978_02390); chorismate mutase / prephenate dehydrogenase: tyrA (OI978_02395).
2) Prephenate => Phenylpyruvate. Prephenate <=> Phenylpyruvate + H2O + CO2 (R01373, EC 4.2.1.51, 4.2.1.91). Catalysed by cyclohexadienyl dehydratase: OI978_08790; chorismate mutase / prephenate dehydratase: pheA.
3) Phenylpyruvate => L-Phenylalanine. L-Phenylalanine + 2-Oxoglutarate <=> Phenylpyruvate + L-Glutamate (R00694, EC 2.6.1.1, 2.6.1.57, 2.6.1.9). Catalysed by aspartate aminotransferase: OI978_24840; histidinol-phosphate aminotransferase: hisC; aromatic-amino-acid transaminase: OI978_08800, OI978_16915.

[Tyrosine biosynthesis, chorismate => HPP => tyrosine (module M00025, complete in this genome)]
1) Chorismate => Prephenate. Reaction R01715 (OI978_22790, pheA, tyrA), as in step 1 of module M00024.
2) Prephenate => 3-(4-Hydroxyphenyl)pyruvate. Prephenate + NAD+ <=> 3-(4-Hydroxyphenyl)pyruvate + CO2 + NADH + H+ (R01728, EC 1.3.1.12). Catalysed by chorismate mutase / prephenate dehydrogenase: tyrA.
3) 3-(4-Hydroxyphenyl)pyruvate => L-Tyrosine. L-Tyrosine + 2-Oxoglutarate <=> 3-(4-Hydroxyphenyl)pyruvate + L-Glutamate (R00734, EC 2.6.1.1, 2.6.1.57, 2.6.1.9). Catalysed by aspartate aminotransferase: OI978_24840; histidinol-phosphate aminotransferase: hisC; aromatic-amino-acid transaminase: OI978_08800, OI978_16915.

[Citrate cycle, first carbon oxidation, oxaloacetate => 2-oxoglutarate (module M00010, complete in this genome)]
1) Oxaloacetate + Acetyl-CoA => Citrate. Citrate + CoA <=> Acetyl-CoA + H2O + Oxaloacetate (R00351, EC 2.3.3.1, 2.3.3.5). Catalysed by citrate synthase: OI978_00355; 2-methylcitrate synthase: prpC (OI978_26515).
2) Citrate => Isocitrate. Citrate <=> cis-Aconitate + H2O (R01325, EC 4.2.1.3). Catalysed by aconitate hydratase: acnA (OI978_22005); aconitate hydratase 2 / 2-methylisocitrate dehydratase: acnB (OI978_10800). Then: Isocitrate <=> cis-Aconitate + H2O (R01900, EC 4.2.1.3). Catalysed by aconitate hydratase: acnA; aconitate hydratase 2 / 2-methylisocitrate dehydratase: acnB. Alternatively: Citrate <=> Isocitrate (R01324, EC 4.2.1.3). Catalysed by aconitate hydratase: acnA; aconitate hydratase 2 / 2-methylisocitrate dehydratase: acnB.
3) Isocitrate => 2-Oxoglutarate. Isocitrate + NADP+ <=> Oxalosuccinate + NADPH + H+ (R01899, EC 1.1.1.42). Catalysed by isocitrate dehydrogenase: icd (OI978_22965). Then: Oxalosuccinate <=> 2-Oxoglutarate + CO2 (R00268, EC 1.1.1.42). Catalysed by isocitrate dehydrogenase: icd. Alternatively: Isocitrate + NADP+ <=> 2-Oxoglutarate + CO2 + NADPH + H+ (R00267, EC 1.1.1.42). Catalysed by isocitrate dehydrogenase: icd.

[Proline biosynthesis, glutamate => proline (module M00015, complete in this genome)]
1) L-Glutamate => L-Glutamyl 5-phosphate. ATP + L-Glutamate <=> ADP + L-Glutamyl 5-phosphate (R00239, EC 2.7.2.11). Catalysed by glutamate 5-kinase: proB (OI978_02125).
2) L-Glutamyl 5-phosphate => L-Glutamate 5-semialdehyde. L-Glutamate 5-semialdehyde + Orthophosphate + NADP+ <=> L-Glutamyl 5-phosphate + NADPH + H+ (R03313, EC 1.2.1.41). Catalysed by glutamate-5-semialdehyde dehydrogenase: proA (OI978_02120).
3) L-Glutamate 5-semialdehyde => (S)-1-Pyrroline-5-carboxylate. L-Glutamate 5-semialdehyde <=> (S)-1-Pyrroline-5-carboxylate + H2O (R03314). Non-enzymatic.
4) (S)-1-Pyrroline-5-carboxylate => L-Proline. L-Proline + NADP+ <=> (S)-1-Pyrroline-5-carboxylate + NADPH + H+ (R01251, EC 1.5.1.2). Catalysed by pyrroline-5-carboxylate reductase: proC (OI978_10695).

[Arginine biosynthesis, ornithine => arginine (module M00844, complete in this genome)]
1) Carbamoyl phosphate + L-Ornithine => L-Citrulline. Carbamoyl phosphate + L-Ornithine <=> Orthophosphate + L-Citrulline (R01398, EC 2.1.3.3). Catalysed by ornithine carbamoyltransferase: argF (OI978_04170).
2) L-Citrulline + L-Aspartate => N-(L-Arginino)succinate. ATP + L-Citrulline + L-Aspartate <=> AMP + Diphosphate + N-(L-Arginino)succinate (R01954, EC 6.3.4.5). Catalysed by argininosuccinate synthase: OI978_07200.
3) N-(L-Arginino)succinate => L-Arginine + Fumarate. N-(L-Arginino)succinate <=> Fumarate + L-Arginine (R01086, EC 4.3.2.1). Catalysed by argininosuccinate lyase: argH (OI978_07205).

[Cysteine biosynthesis, serine => cysteine (module M00021, complete in this genome)]
1) L-Serine => O-Acetyl-L-serine. L-Serine + Acetyl-CoA <=> O-Acetyl-L-serine + CoA (R00586, EC 2.3.1.30). Catalysed by serine O-acetyltransferase: cysE (OI978_07010).
2) O-Acetyl-L-serine + Hydrogen sulfide => L-Cysteine. O-Acetyl-L-serine + Hydrogen sulfide <=> L-Cysteine + Acetate (R00897, EC 2.5.1.47). Catalysed by cysteine synthase: OI978_01465, cysK (OI978_14585).

[Cysteine biosynthesis, homocysteine + serine => cysteine (module M00338, complete in this genome)]
1) L-Serine + L-Homocysteine => L-Cystathionine. L-Serine + L-Homocysteine <=> L-Cystathionine + H2O (R01290, EC 4.2.1.22). Catalysed by cystathionine beta-synthase: OI978_23830, OI978_25625.
2) L-Cystathionine => L-Cysteine. L-Cystathionine + H2O <=> L-Cysteine + Ammonia + 2-Oxobutanoate (R01001, EC 4.4.1.1). Catalysed by cystathionine gamma-lyase: OI978_25630.

[Tryptophan biosynthesis, chorismate => tryptophan (module M00023, partly present)]
1) Chorismate => Anthranilate. Chorismate + Ammonia <=> Anthranilate + Pyruvate + H2O (R00985, EC 4.1.3.27). Catalysed by anthranilate synthase component I: OI978_22080. Alternatively: Chorismate + L-Glutamine <=> Anthranilate + Pyruvate + L-Glutamate (R00986, EC 4.1.3.27). Catalysed by anthranilate synthase component I: OI978_22080.
2) Anthranilate => N-(5-Phospho-D-ribosyl)anthranilate. Reaction R01073. No gene is listed for this step.
3) N-(5-Phospho-D-ribosyl)anthranilate <=> 1-(2-Carboxyphenylamino)-1-deoxy-D-ribulose 5-phosphate (R03509, EC 5.3.1.24). Catalysed by indole-3-glycerol phosphate synthase / phosphoribosylanthranilate isomerase: trpCF (OI978_22090).
4) 1-(2-Carboxyphenylamino)-1-deoxy-D-ribulose 5-phosphate => Indoleglycerol phosphate. 1-(2-Carboxyphenylamino)-1-deoxy-D-ribulose 5-phosphate <=> Indoleglycerol phosphate + CO2 + H2O (R03508, EC 4.1.1.48). Catalysed by indole-3-glycerol phosphate synthase / phosphoribosylanthranilate isomerase: trpCF.
5) Indoleglycerol phosphate => L-Tryptophan. L-Serine + Indoleglycerol phosphate <=> L-Tryptophan + D-Glyceraldehyde 3-phosphate + H2O (R02722, EC 4.2.1.20). Catalysed by tryptophan synthase alpha chain: trpA (OI978_22100); tryptophan synthase beta chain: trpB (OI978_22095).

[Cysteine biosynthesis, methionine => cysteine (module M00609, partly present)]
1) L-Methionine => S-Adenosyl-L-methionine. Orthophosphate + Diphosphate + S-Adenosyl-L-methionine <=> ATP + L-Methionine + H2O (R00177, EC 2.5.1.6). Catalysed by S-adenosylmethionine synthetase: metK (OI978_10960).
2) S-Adenosyl-L-methionine => S-Adenosyl-L-homocysteine. Reaction R10404. No gene is listed for this step.
3) S-Adenosyl-L-homocysteine => S-Ribosyl-L-homocysteine. S-Adenosyl-L-homocysteine + H2O <=> S-Ribosyl-L-homocysteine + Adenine (R00194, EC 3.2.2.9). Catalysed by adenosylhomocysteine nucleosidase: mtnN (OI978_02810), OI978_25515.
4) S-Ribosyl-L-homocysteine => L-Homocysteine. S-Ribosyl-L-homocysteine <=> (S)-4,5-Dihydroxypentane-2,3-dione + L-Homocysteine (R01291, EC 4.4.1.21). Catalysed by S-ribosylhomocysteine lyase: luxS (OI978_02470).
5) L-Homocysteine => L-Cystathionine. Reaction R10305. No gene is listed for this step.
6) L-Cystathionine => L-Cysteine. Reaction R01001 (OI978_25630), as in step 2 of module M00338.

[Isoleucine biosynthesis, pyruvate => 2-oxobutanoate (module M00535, partly present)]
1) Pyruvate => (R)-2-Methylmalate. Reaction R07399. No gene is listed for this step.
2) (R)-2-Methylmalate => 2-Methylmaleate. (R)-2-Methylmalate <=> 2-Methylmaleate + H2O (R03896, EC 4.2.1.35). Catalysed by 3-isopropylmalate/(R)-2-methylmalate dehydratase large subunit: leuC (OI978_03035); 3-isopropylmalate/(R)-2-methylmalate dehydratase small subunit: leuD (OI978_03040).
3) 2-Methylmaleate => D-erythro-3-Methylmalate. 2-Methylmaleate + H2O <=> D-erythro-3-Methylmalate (R03898, EC 4.2.1.35). Catalysed by 3-isopropylmalate/(R)-2-methylmalate dehydratase large subunit: leuC; 3-isopropylmalate/(R)-2-methylmalate dehydratase small subunit: leuD.
4) D-erythro-3-Methylmalate => 2-Oxobutanoate. 2-Oxobutanoate + CO2 + NADH + H+ <=> D-erythro-3-Methylmalate + NAD+ (R00994, EC 1.1.1.85). Catalysed by 3-isopropylmalate dehydrogenase: leuB (OI978_03030).

[Formaldehyde assimilation, ribulose monophosphate pathway (module M00345, partly present)]
1) D-Ribulose 5-phosphate + Formaldehyde <=> D-arabino-Hex-3-ulose 6-phosphate. Reaction R05338. No gene is listed for this step.
2) D-arabino-Hex-3-ulose 6-phosphate <=> D-Fructose 6-phosphate. Reaction R05339. No gene is listed for this step.
3) D-Fructose 6-phosphate <=> D-Fructose 1,6-bisphosphate. ATP + D-Fructose 6-phosphate <=> ADP + D-Fructose 1,6-bisphosphate (R00756, EC 2.7.1.11). Catalysed by 6-phosphofructokinase 1: pfkA (OI978_07050).
4) D-Fructose 1,6-bisphosphate <=> D-Glyceraldehyde 3-phosphate. D-Fructose 1,6-bisphosphate <=> Glycerone phosphate + D-Glyceraldehyde 3-phosphate (R01068, EC 4.1.2.13). Catalysed by fructose-bisphosphate aldolase, class II: fbaA (OI978_11140); fructose-bisphosphate aldolase, class I: fbaB (OI978_14055).

[Further reactions]
* N-Acetyl-L-citrulline => L-Citrulline. N-Acetyl-L-citrulline + H2O <=> Acetate + L-Citrulline (R09107, EC 3.5.1.16). Catalysed by acetylornithine deacetylase: argE.
* L-Threonine => 2-Oxobutanoate. L-Threonine <=> 2-Oxobutanoate + Ammonia (R00996, EC 4.3.1.19). Catalysed by threonine dehydratase: OI978_06395, ilvA (OI978_07345).
* O-Phospho-L-homoserine => L-Threonine. O-Phospho-L-homoserine + H2O <=> L-Threonine + Orthophosphate (R01466, EC 4.2.3.1). Catalysed by threonine synthase: thrC (OI978_03310).
* Prephenate => L-Arogenate. Oxaloacetate + L-Arogenate <=> L-Aspartate + Prephenate (R01731, EC 2.6.1.57). Catalysed by aromatic-amino-acid transaminase: OI978_08800, OI978_16915.
* L-Arogenate => L-Phenylalanine. L-Arogenate <=> L-Phenylalanine + H2O + CO2 (R00691, EC 4.2.1.51, 4.2.1.91). Catalysed by cyclohexadienyl dehydratase: OI978_08790; chorismate mutase / prephenate dehydratase: pheA.
* D-Ribose 5-phosphate => 5-Phospho-alpha-D-ribose 1-diphosphate. ATP + D-Ribose 5-phosphate <=> AMP + 5-Phospho-alpha-D-ribose 1-diphosphate (R01049, EC 2.7.6.1). Catalysed by ribose-phosphate pyrophosphokinase: prs (OI978_23235).
* L-Aspartate 4-semialdehyde => L-2,4-Diaminobutanoate. L-Glutamate + L-Aspartate 4-semialdehyde <=> 2-Oxoglutarate + L-2,4-Diaminobutanoate (R06977, EC 2.6.1.76). Catalysed by diaminobutyrate-2-oxoglutarate transaminase: OI978_20135.
* 3-Methyl-2-oxobutanoic acid => alpha-Isopropylmalate. alpha-Isopropylmalate + CoA <=> Acetyl-CoA + 3-Methyl-2-oxobutanoic acid + H2O (R01213, EC 2.3.3.13). Catalysed by 2-isopropylmalate synthase: leuA (OI978_03025), leuA (OI978_23925).
* alpha-Isopropylmalate => (2R,3S)-3-Isopropylmalate. (2R,3S)-3-Isopropylmalate <=> alpha-Isopropylmalate (R10170, EC 4.2.1.33). Catalysed by 3-isopropylmalate/(R)-2-methylmalate dehydratase large subunit: leuC; 3-isopropylmalate/(R)-2-methylmalate dehydratase small subunit: leuD.
* (2R,3S)-3-Isopropylmalate => 4-Methyl-2-oxopentanoate. (2R,3S)-3-Isopropylmalate + NAD+ <=> 4-Methyl-2-oxopentanoate + CO2 + NADH + H+ (R10052, EC 1.1.1.85). Catalysed by 3-isopropylmalate dehydrogenase: leuB.
* L-Aspartate <=> Oxaloacetate. L-Aspartate + 2-Oxoglutarate <=> Oxaloacetate + L-Glutamate (R00355, EC 2.6.1.1). Catalysed by aspartate aminotransferase: OI978_24840.
* L-Aspartate => L-Asparagine. ATP + L-Aspartate + Ammonia <=> AMP + Diphosphate + L-Asparagine (R00483, EC 6.3.1.1). Catalysed by aspartate--ammonia ligase: asnA (OI978_06605).
* L-Aspartate => L-Asparagine. ATP + L-Aspartate + L-Glutamine + H2O <=> AMP + Diphosphate + L-Asparagine + L-Glutamate (R00578, EC 6.3.5.4). Catalysed by asparagine synthase (glutamine-hydrolysing): asnB (OI978_00540).
* L-Glutamate => L-Glutamine. ATP + L-Glutamate + Ammonia <=> ADP + Orthophosphate + L-Glutamine (R00253, EC 6.3.1.2). Catalysed by glutamine synthetase: glnA (OI978_06750).
* L-Glutamine => L-Glutamate. 2 L-Glutamate + NADP+ <=> L-Glutamine + 2-Oxoglutarate + NADPH + H+ (R00114, EC 1.4.1.13). Catalysed by glutamate synthase (NADPH) large chain: gltB (OI978_09310); glutamate synthase (NADPH) small chain: OI978_09305.
* L-Threonine <=> Glycine. L-Threonine <=> Glycine + Acetaldehyde (R00751, EC 4.1.2.48). Catalysed by threonine aldolase: ltaE (OI978_25330).
* Glycine <=> L-Serine. 5,10-Methylenetetrahydrofolate + Glycine + H2O <=> Tetrahydrofolate + L-Serine (R00945, EC 2.1.2.1). Catalysed by glycine hydroxymethyltransferase: OI978_13475.
* L-Serine => Pyruvate. L-Serine <=> Pyruvate + Ammonia (R00220, EC 4.3.1.17, 4.3.1.19). Catalysed by L-serine dehydratase: sdaA (OI978_18385), OI978_25555; threonine dehydratase: OI978_06395, ilvA.
* 2-Oxoglutarate <=> L-Glutamate. L-Alanine + 2-Oxoglutarate <=> Pyruvate + L-Glutamate (R00258, EC 2.6.1.2). Catalysed by alanine-synthesizing transaminase: OI978_15360.
* (S)-1-Pyrroline-5-carboxylate => L-Proline. L-Proline + NAD+ <=> (S)-1-Pyrroline-5-carboxylate + NADH + H+ (R01248, EC 1.5.1.2). Catalysed by pyrroline-5-carboxylate reductase: proC.
* O-Phospho-L-serine => L-Cysteine. O-Phospho-L-serine + Hydrogen sulfide <=> L-Cysteine + Orthophosphate (R07274, EC 2.5.1.47). Catalysed by cysteine synthase: OI978_01465, cysK.
* O-Acetyl-L-serine => S-Sulfo-L-cysteine. O-Acetyl-L-serine + Thiosulfate <=> S-Sulfo-L-cysteine + Acetate (R03132, EC 2.5.1.144). Catalysed by S-sulfo-L-cysteine synthase (O-acetyl-L-serine-dependent): cysM (OI978_14555).
* L-Histidinol => L-Histidine. L-Histidinol + 2 NAD+ + H2O <=> L-Histidine + 2 NADH + 2 H+ (R01158, EC 1.1.1.23). Catalysed by histidinol dehydrogenase: hisD.
* L-Leucine <=> 4-Methyl-2-oxopentanoate. L-Leucine + 2-Oxoglutarate <=> 4-Methyl-2-oxopentanoate + L-Glutamate (R01090, EC 2.6.1.42). Catalysed by branched-chain amino acid aminotransferase: OI978_07335.

[Modules complete in this genome]
* Valine/isoleucine biosynthesis, pyruvate => valine / 2-oxobutanoate => isoleucine (M00019)
* Serine biosynthesis, glycerate-3P => serine (M00020)
* Cysteine biosynthesis, serine => cysteine (M00021)
* Shikimate pathway, phosphoenolpyruvate + erythrose-4P => chorismate (M00022)
* Phenylalanine biosynthesis, chorismate => phenylpyruvate => phenylalanine (M00024)
* Tyrosine biosynthesis, chorismate => HPP => tyrosine (M00025)
* Histidine biosynthesis, PRPP => histidine (M00026)
* Ornithine biosynthesis, glutamate => ornithine (M00028)
* Cysteine biosynthesis, homocysteine + serine => cysteine (M00338)
* Citrate cycle, first carbon oxidation, oxaloacetate => 2-oxoglutarate (M00010)
* Glycolysis, core module involving three-carbon compounds (M00002)
* PRPP biosynthesis, ribose-5P => PRPP (M00005)
* Pentose phosphate pathway, non-oxidative phase, fructose-6P => ribose-5P (M00007)
* Proline biosynthesis, glutamate => proline (M00015)
* Lysine biosynthesis, succinyl-DAP pathway, aspartate => lysine (M00016)
* Methionine biosynthesis, aspartate => homoserine => methionine (M00017)
* Threonine biosynthesis, aspartate => homoserine => threonine (M00018)
* Isoleucine biosynthesis, threonine => 2-oxobutanoate => isoleucine (M00570)
* Leucine biosynthesis, 2-oxoisovalerate => 2-oxoisocaproate (M00432)
* Arginine biosynthesis, ornithine => arginine (M00844)
